One subsystem of ModelinRefCondition_4r5au (SystemsBioinformatics/cbmpy), a genome-scale metabolic model of an organism or community that the file does not name: 3 reactions.
The model file names no subsystems; reactions are grouped by the subsystem or pathway that their identifiers have in BiGG, VMH, KEGG or MetaCyc, so a group may be only a fragment of its pathway.

1. beta-ketoacyl-ACP synthase, EC 2.3.1.-, 2.3.1.179, 2.3.1.180
   H+ + Malonyl-[acyl-carrier protein] + Acetyl-ACP → CO2 + Acetoacetyl-ACP + acyl carrier protein  (cytosol)

2. Malonyl-CoA-ACP transacylase, EC 2.3.1.-, 2.3.1.0, 2.3.1.39
   acyl carrier protein + Malonyl-CoA ⇌ Malonyl-[acyl-carrier protein] + Coenzyme A  (cytosol)

3. beta-ketoacyl-ACP synthase (2), EC 2.3.1.180
   H+ + Malonyl-[acyl-carrier protein] + Acetyl-CoA → CO2 + Acetoacetyl-ACP + Coenzyme A  (cytosol)

Subsystem: Membrane Lipid Metabolism